A KEGG organism pathway
Organism: Rhodococcus sp. DMU1 (Prokaryotes > Bacteria > Actinomycetota > Rhodococcus)
Genes are placed on KEGG's reference pathway by orthology. The organism may not use every step.
Only part of this genome's gene assignments is listed here.

## Reaction sequence 1 (genes listed for only part of it)
1. Pyruvate => (S)-2-Acetolactate. (S)-2-Acetolactate + CO2 <=> 2 Pyruvate (R00226, EC 2.2.1.6). Catalysed by acetolactate synthase I/III small subunit: ilvN (HFP48_16890).
2. (S)-2-Acetolactate <=> 3-Hydroxy-3-methyl-2-oxobutanoic acid (R05071, EC 1.1.1.86). Catalysed by ketol-acid reductoisomerase: ilvC (HFP48_16885).
3. 3-Hydroxy-3-methyl-2-oxobutanoic acid => (R)-2,3-Dihydroxy-3-methylbutanoate. (R)-2,3-Dihydroxy-3-methylbutanoate + NADP+ <=> 3-Hydroxy-3-methyl-2-oxobutanoic acid + NADPH + H+ (R04440, EC 1.1.1.86). Catalysed by ketol-acid reductoisomerase: ilvC.
Alternative to steps 2-3: (S)-2-Acetolactate => (R)-2,3-Dihydroxy-3-methylbutanoate. (R)-2,3-Dihydroxy-3-methylbutanoate + NADP+ <=> (S)-2-Acetolactate + NADPH + H+ (R04439, EC 1.1.1.86). Catalysed by ketol-acid reductoisomerase: ilvC.
4. (R)-2,3-Dihydroxy-3-methylbutanoate => 3-Methyl-2-oxobutanoic acid. (R)-2,3-Dihydroxy-3-methylbutanoate <=> 3-Methyl-2-oxobutanoic acid + H2O (R04441, EC 4.2.1.9). Catalysed by dihydroxy-acid dehydratase: ilvD (HFP48_16905), ilvD (HFP48_24025).
5. 3-Methyl-2-oxobutanoic acid <=> L-Valine. Reaction R01214.
6. New starting compound: 2-Oxobutanoate => (S)-2-Aceto-2-hydroxybutanoate. Pyruvate + 2-Oxobutanoate <=> (S)-2-Aceto-2-hydroxybutanoate + CO2 (R08648, EC 2.2.1.6). Catalysed by acetolactate synthase I/III small subunit: ilvN.
7. (S)-2-Aceto-2-hydroxybutanoate <=> (R)-3-Hydroxy-3-methyl-2-oxopentanoate (R05069, EC 1.1.1.86). Catalysed by ketol-acid reductoisomerase: ilvC.
8. (R)-3-Hydroxy-3-methyl-2-oxopentanoate => (R)-2,3-Dihydroxy-3-methylpentanoate. (R)-2,3-Dihydroxy-3-methylpentanoate + NADP+ <=> (R)-3-Hydroxy-3-methyl-2-oxopentanoate + NADPH + H+ (R05068, EC 1.1.1.86). Catalysed by ketol-acid reductoisomerase: ilvC.
9. (R)-2,3-Dihydroxy-3-methylpentanoate => (S)-3-Methyl-2-oxopentanoic acid. (R)-2,3-Dihydroxy-3-methylpentanoate <=> (S)-3-Methyl-2-oxopentanoic acid + H2O (R05070, EC 4.2.1.9). Catalysed by dihydroxy-acid dehydratase: ilvD.
10. (S)-3-Methyl-2-oxopentanoic acid <=> L-Isoleucine. Reaction R02199.

## Reaction sequence 2 (genes listed for only part of it)
1. Oxaloacetate + Acetyl-CoA => Citrate. Citrate + CoA <=> Acetyl-CoA + H2O + Oxaloacetate (R00351, EC 2.3.3.1). Catalysed by citrate synthase: HFP48_30345.
2. Citrate => Isocitrate. Reaction R01325 then R01900 or R01324.
3. Isocitrate => 2-Oxoglutarate. Isocitrate + NADP+ <=> Oxalosuccinate + NADPH + H+ (R01899, EC 1.1.1.42). Catalysed by isocitrate dehydrogenase: HFP48_18245, HFP48_31135. Then: Oxalosuccinate <=> 2-Oxoglutarate + CO2 (R00268, EC 1.1.1.42). Catalysed by isocitrate dehydrogenase: HFP48_18245, HFP48_31135. Alternatively: Isocitrate + NADP+ <=> 2-Oxoglutarate + CO2 + NADPH + H+ (R00267, EC 1.1.1.42). Catalysed by isocitrate dehydrogenase: HFP48_18245, HFP48_31135.

## Reaction sequence 3 (genes listed for only part of it)
1. 3-Phospho-D-glycerate <=> 3-Phosphonooxypyruvate. 3-Phospho-D-glycerate + NAD+ <=> 3-Phosphonooxypyruvate + NADH + H+ (R01513, EC 1.1.1.95). Catalysed by D-3-phosphoglycerate dehydrogenase / 2-oxoglutarate reductase: HFP48_16875.
2. 3-Phosphonooxypyruvate <=> O-Phospho-L-serine. Reaction R04173.
3. O-Phospho-L-serine => L-Serine. O-Phospho-L-serine + H2O <=> L-Serine + Orthophosphate (R00582, EC 3.1.3.3). Catalysed by phosphoserine phosphatase: serB (HFP48_17095).

## Reaction sequence 4 (genes listed for only part of it)
1. Carbamoyl phosphate + L-Ornithine => L-Citrulline. Carbamoyl phosphate + L-Ornithine <=> Orthophosphate + L-Citrulline (R01398, EC 2.1.3.3). Catalysed by ornithine carbamoyltransferase: argF (HFP48_14820).
2. L-Citrulline + L-Aspartate => N-(L-Arginino)succinate. Reaction R01954.
3. N-(L-Arginino)succinate => L-Arginine + Fumarate. N-(L-Arginino)succinate <=> Fumarate + L-Arginine (R01086, EC 4.3.2.1). Catalysed by argininosuccinate lyase: argH (HFP48_14805).

## Further reactions
meso-2,6-Diaminoheptanedioate => L-Lysine. meso-2,6-Diaminoheptanedioate <=> L-Lysine + CO2 (R00451, EC 4.1.1.20). Catalysed by diaminopimelate decarboxylase: lysA (HFP48_10750).
2,3,4,5-Tetrahydrodipicolinate => N-Succinyl-2-L-amino-6-oxoheptanedioate. Succinyl-CoA + 2,3,4,5-Tetrahydrodipicolinate + H2O <=> CoA + N-Succinyl-2-L-amino-6-oxoheptanedioate (R04365, EC 2.3.1.117). Catalysed by 2,3,4,5-tetrahydropyridine-2,6-dicarboxylate N-succinyltransferase: dapD (HFP48_09070).
N-Succinyl-2-L-amino-6-oxoheptanedioate => N-Succinyl-LL-2,6-diaminoheptanedioate. N-Succinyl-LL-2,6-diaminoheptanedioate + 2-Oxoglutarate <=> N-Succinyl-2-L-amino-6-oxoheptanedioate + L-Glutamate (R04475, EC 2.6.1.17). Catalysed by acetylornithine/N-succinyldiaminopimelate aminotransferase: HFP48_14825.
L-Homoserine => O-Phospho-L-homoserine. ATP + L-Homoserine <=> ADP + O-Phospho-L-homoserine (R01771, EC 2.7.1.39). Catalysed by homoserine kinase: HFP48_10765.
L-Homocysteine => L-Methionine. 5-Methyltetrahydrofolate + L-Homocysteine <=> Tetrahydrofolate + L-Methionine (R00946, EC 2.1.1.13). Catalysed by 5-methyltetrahydrofolate--homocysteine methyltransferase: metH (HFP48_14180).
L-Homocysteine => L-Methionine. 5-Methyltetrahydropteroyltri-L-glutamate + L-Homocysteine <=> Tetrahydropteroyltri-L-glutamate + L-Methionine (R04405, EC 2.1.1.14). Catalysed by 5-methyltetrahydropteroyltriglutamate--homocysteine methyltransferase: metE (HFP48_20320).
N-Acetyl-L-glutamate => N-Acetyl-L-glutamate 5-phosphate. ATP + N-Acetyl-L-glutamate <=> ADP + N-Acetyl-L-glutamate 5-phosphate (R02649, EC 2.7.2.8). Catalysed by acetylglutamate kinase: argB (HFP48_14830).
N-Acetyl-L-glutamate 5-semialdehyde => N-Acetylornithine. N-Acetylornithine + 2-Oxoglutarate <=> N-Acetyl-L-glutamate 5-semialdehyde + L-Glutamate (R02283, EC 2.6.1.11). Catalysed by acetylornithine/N-succinyldiaminopimelate aminotransferase: HFP48_14825.
3-Dehydroquinate => 3-Dehydroshikimate. 3-Dehydroquinate <=> 3-Dehydroshikimate + H2O (R03084, EC 4.2.1.10). Catalysed by 3-dehydroquinate dehydratase II: aroQ (HFP48_25890).
Shikimate 3-phosphate => 5-O-(1-Carboxyvinyl)-3-phosphoshikimate. Phosphoenolpyruvate + Shikimate 3-phosphate <=> Orthophosphate + 5-O-(1-Carboxyvinyl)-3-phosphoshikimate (R03460, EC 2.5.1.19). Catalysed by 3-phosphoshikimate 1-carboxyvinyltransferase: aroA (HFP48_17645).
5-O-(1-Carboxyvinyl)-3-phosphoshikimate => Chorismate. 5-O-(1-Carboxyvinyl)-3-phosphoshikimate <=> Chorismate + Orthophosphate (R01714, EC 4.2.3.5). Catalysed by chorismate synthase: aroC (HFP48_13445).
D-Glyceraldehyde 3-phosphate <=> 3-Phospho-D-glyceroyl phosphate. D-Glyceraldehyde 3-phosphate + Orthophosphate + NAD+ <=> 3-Phospho-D-glyceroyl phosphate + NADH + H+ (R01061, EC 1.2.1.12). Catalysed by glyceraldehyde 3-phosphate dehydrogenase (phosphorylating): gap (HFP48_13655).
2-Phospho-D-glycerate <=> Phosphoenolpyruvate. 2-Phospho-D-glycerate <=> Phosphoenolpyruvate + H2O (R00658, EC 4.2.1.11). Catalysed by enolase 1/2/3: eno (HFP48_08260).
L-Threonine => 2-Oxobutanoate. L-Threonine <=> 2-Oxobutanoate + Ammonia (R00996, EC 4.3.1.19). Catalysed by threonine dehydratase: ilvA (HFP48_15735).
D-Erythrose 4-phosphate + D-Fructose 6-phosphate <=> Sedoheptulose 7-phosphate + D-Glyceraldehyde 3-phosphate. Sedoheptulose 7-phosphate + D-Glyceraldehyde 3-phosphate <=> D-Erythrose 4-phosphate + D-Fructose 6-phosphate (R08575, EC 2.2.1.2). Catalysed by transaldolase: tal (HFP48_13720).
D-Fructose 1,6-bisphosphate <=> D-Glyceraldehyde 3-phosphate. D-Fructose 1,6-bisphosphate <=> Glycerone phosphate + D-Glyceraldehyde 3-phosphate (R01068, EC 4.1.2.13). Catalysed by fructose-bisphosphate aldolase, class II: fbaA (HFP48_21080).
(R)-2-Methylmalate => 2-Methylmaleate. (R)-2-Methylmalate <=> 2-Methylmaleate + H2O (R03896, EC 4.2.1.35). Catalysed by 3-isopropylmalate/(R)-2-methylmalate dehydratase large subunit: leuC (HFP48_16820); 3-isopropylmalate/(R)-2-methylmalate dehydratase small subunit: leuD (HFP48_16815).
2-Methylmaleate => D-erythro-3-Methylmalate. 2-Methylmaleate + H2O <=> D-erythro-3-Methylmalate (R03898, EC 4.2.1.35). Catalysed by 3-isopropylmalate/(R)-2-methylmalate dehydratase large subunit: leuC; 3-isopropylmalate/(R)-2-methylmalate dehydratase small subunit: leuD.
Prephenate => Phenylpyruvate. Prephenate <=> Phenylpyruvate + H2O + CO2 (R01373, EC 4.2.1.51). Catalysed by prephenate dehydratase: pheA (HFP48_01015).
L-Arogenate => L-Phenylalanine. L-Arogenate <=> L-Phenylalanine + H2O + CO2 (R00691, EC 4.2.1.51). Catalysed by prephenate dehydratase: pheA.
L-Serine => O-Acetyl-L-serine. L-Serine + Acetyl-CoA <=> O-Acetyl-L-serine + CoA (R00586, EC 2.3.1.30). Catalysed by serine O-acetyltransferase: cysE (HFP48_23200).
L-Serine + L-Homocysteine => L-Cystathionine. L-Serine + L-Homocysteine <=> L-Cystathionine + H2O (R01290, EC 4.2.1.22). Catalysed by cystathionine beta-synthase: HFP48_08375.
Phosphoribosyl-AMP => 5-(5-Phospho-D-ribosylaminoformimino)-1-(5-phosphoribosyl)-imidazole-4-carboxamide. Phosphoribosyl-AMP + H2O <=> 5-(5-Phospho-D-ribosylaminoformimino)-1-(5-phosphoribosyl)-imidazole-4-carboxamide (R04037, EC 3.5.4.19). Catalysed by phosphoribosyl-AMP cyclohydrolase: hisI (HFP48_15425).
N-(5'-Phospho-D-1'-ribulosylformimino)-5-amino-1-(5''-phospho-D-ribosyl)-4-imidazolecarboxamide => D-erythro-1-(Imidazol-4-yl)glycerol 3-phosphate. N-(5'-Phospho-D-1'-ribulosylformimino)-5-amino-1-(5''-phospho-D-ribosyl)-4-imidazolecarboxamide + L-Glutamine <=> D-erythro-1-(Imidazol-4-yl)glycerol 3-phosphate + 1-(5'-Phosphoribosyl)-5-amino-4-imidazolecarboxamide + L-Glutamate (R04558, EC 4.3.2.10). Catalysed by imidazole glycerol-phosphate synthase subunit HisF: hisF (HFP48_15430); imidazole glycerol-phosphate synthase subunit HisH: hisH (HFP48_15450).
L-Histidinol phosphate => L-Histidinol. L-Histidinol phosphate + H2O <=> L-Histidinol + Orthophosphate (R03013, EC 3.1.3.15). Catalysed by histidinol-phosphatase: hisN (HFP48_17365).
L-Aspartate 4-semialdehyde => L-2,4-Diaminobutanoate. L-Glutamate + L-Aspartate 4-semialdehyde <=> 2-Oxoglutarate + L-2,4-Diaminobutanoate (R06977, EC 2.6.1.76). Catalysed by diaminobutyrate-2-oxoglutarate transaminase: ectB (HFP48_11695).
3-Methyl-2-oxobutanoic acid => alpha-Isopropylmalate. alpha-Isopropylmalate + CoA <=> Acetyl-CoA + 3-Methyl-2-oxobutanoic acid + H2O (R01213, EC 2.3.3.13). Catalysed by 2-isopropylmalate synthase: leuA (HFP48_02730).
alpha-Isopropylmalate => (2R,3S)-3-Isopropylmalate. (2R,3S)-3-Isopropylmalate <=> alpha-Isopropylmalate (R10170, EC 4.2.1.33). Catalysed by 3-isopropylmalate/(R)-2-methylmalate dehydratase large subunit: leuC; 3-isopropylmalate/(R)-2-methylmalate dehydratase small subunit: leuD.
L-Glutamine => L-Glutamate. 2 L-Glutamate + NADP+ <=> L-Glutamine + 2-Oxoglutarate + NADPH + H+ (R00114, EC 1.4.1.13). Catalysed by glutamate synthase (NADPH) large chain: gltB (HFP48_00270), gltB (HFP48_15350).
Glycine <=> L-Serine. 5,10-Methylenetetrahydrofolate + Glycine + H2O <=> Tetrahydrofolate + L-Serine (R00945, EC 2.1.2.1). Catalysed by glycine hydroxymethyltransferase: HFP48_08440.
L-Serine => Pyruvate. L-Serine <=> Pyruvate + Ammonia (R00220, EC 4.3.1.19). Catalysed by threonine dehydratase: ilvA.
L-Histidinol => L-Histidine. L-Histidinol + 2 NAD+ + H2O <=> L-Histidine + 2 NADH + 2 H+ (R01158, EC 1.1.1.23). Catalysed by histidinol dehydrogenase: hisD (HFP48_15475).

The pathway described above: Biosynthesis of amino acids - Rhodococcus sp. DMU1
KEGG pathway rhdm01230
Class: Pathway map

This map presents a modular architecture of the biosynthesis pathways of twenty amino acids, which may be viewed as consisting of the core part and its extensions. The core part is the KEGG module for conversion of three-carbon compounds from glyceraldehyde-3P to pyruvate, together with the pathways around serine and glycine. This KEGG module is the most conserved one in the KEGG MODULE database and is found in almost all the completely sequenced genomes. The extensions are the pathways containing the reaction modules RM001, RM033, RM032, and RM002 for biosynthesis of branched-chain amino acids (left) and basic amino acids (bottom), and the pathways for biosynthesis of histidine and aromatic amino acids (top right). It is interesting to note that the so-called essential amino acids that cannot be synthesized in human and other organisms generally appear in these extensions. Furthermore, the bottom extension of basic amino acids appears to be most divergent containing multiple pathways for lysine biosynthesis and multiple gene sets for arginine biosynthesis.

## Modules complete in this genome
Valine/isoleucine biosynthesis, pyruvate => valine / 2-oxobutanoate => isoleucine (M00019)
Cysteine biosynthesis, serine => cysteine (M00021)
Shikimate pathway, phosphoenolpyruvate + erythrose-4P => chorismate (M00022)
Histidine biosynthesis, PRPP => histidine (M00026)
Ectoine biosynthesis, aspartate => ectoine (M00033)
Citrate cycle, first carbon oxidation, oxaloacetate => 2-oxoglutarate (M00010)
Glycolysis, core module involving three-carbon compounds (M00002)
Pentose phosphate pathway, non-oxidative phase, fructose-6P => ribose-5P (M00007)
Lysine biosynthesis, succinyl-DAP pathway, aspartate => lysine (M00016)
Isoleucine biosynthesis, threonine => 2-oxobutanoate => isoleucine (M00570)
Leucine biosynthesis, 2-oxoisovalerate => 2-oxoisocaproate (M00432)
